Cardiolipin Biosynthesis CL(i-15:0/16:0/a-17:0/25:0) (SMP0236026, PW237771)

Organism: Homo sapiens
Category: Metabolite Pathway / Metabolic

Description:
Cardiolipin (CL) is an important component of the inner mitochondrial membrane where it constitutes about 20% of the total lipid composition. It is essential for the optimal function of numerous enzymes that are involved in mitochondrial energy metabolism (Wikipedia). Cardiolipin biosynthesis occurs mainly in the mitochondria, but there also exists an alternative synthesis route for CDP-diacylglycerol that takes place in the endoplasmic reticulum. This second route may supplement this pathway. All membrane-localized enzymes are coloured dark green in the image. First, dihydroxyacetone phosphate (or glycerone phosphate) from glycolysis is used by the cytosolic enzyme glycerol-3-phosphate dehydrogenase [NAD(+)] to synthesize sn-glycerol 3-phosphate. Second, the mitochondrial outer membrane enzyme glycerol-3-phosphate acyltransferase esterifies an acyl-group to the sn-1 position of sn-glycerol 3-phosphate to form 1-acyl-sn-glycerol 3-phosphate (lysophosphatidic acid or LPA). Third, the enzyme 1-acyl-sn-glycerol-3-phosphate acyltransferase converts LPA into phosphatidic acid (PA or 1,2-diacyl-sn-glycerol 3-phosphate) by esterifying an acyl-group to the sn-2 position of the glycerol backbone. PA is then transferred to the inner mitochondrial membrane to continue cardiolipin synthesis. Fourth, magnesium-dependent phosphatidate cytidylyltransferase catalyzes the conversion of PA into CDP-diacylglycerol. Fifth, CDP-diacylglycerol--glycerol-3-phosphate 3-phosphatidyltransferase synthesizes phosphatidylglycerophosphate (PGP). Sixth, phosphatidylglycerophosphatase and protein-tyrosine phosphatase dephosphorylates PGP to form phosphatidylglycerol (PG). Last, cardiolipin synthase catalyzes the synthesis of cardiolipin by transferring a phosphatidyl group from a second CDP-diacylglycerol to PG. It requires a divalent metal cation cofactor.

Proteins:
Glycerol-3-phosphate dehydrogenase [NAD(+)], cytoplasmic (GPD1, P21695); 1-Acyl-sn-glycerol-3-phosphate acyltransferase epsilon (AGPAT5, Q9NUQ2); Phosphatidate cytidylyltransferase 2 (CDS2, O95674); CDP-diacylglycerol--glycerol-3-phosphate 3-phosphatidyltransferase, mitochondrial (PGS1, Q32NB8); Phosphatidylglycerophosphatase and protein-tyrosine phosphatase 1 (PTPMT1, Q8WUK0); Cardiolipin synthase (CRLS1, Q9UJA2); Glycerol-3-phosphate acyltransferase

Genes in the diagram:
GPAM

Metabolites:
Coenzyme A; Cytidine monophosphate; Cytidine triphosphate; Dihydroxyacetone phosphate; Glycerol 3-phosphate; Hydrogen Ion; Isopentadecanoyl-CoA; LysoPA(i-15:0/0:0); NAD; NADH; PA(i-15:0/16:0); PG(16:0/16:0); Phosphate; Pyrophosphate; Water

Reactions among these elements:
1. Dihydroxyacetone phosphate + NADH => Glycerol 3-phosphate + NAD; enzyme: Glycerol-3-phosphate dehydrogenase [NAD(+)], cytoplasmic (GPD1)
2. Isopentadecanoyl-CoA + Glycerol 3-phosphate => Coenzyme A + LysoPA(i-15:0/0:0); enzyme: Glycerol-3-phosphate acyltransferase

References:
PMID 16678169, PMID 21173190, PMID 22409430, PMID 16460752, PMID 24549054, PMID 7772607, PMID 14702039, PMID 17974005